One subsystem of AGORA2 Staphylococcus aureus M0565, a genome-scale metabolic model of Staphylococcus aureus M0565, version 2.01: 33 reactions and 33 genes.

reaction | equation | compartment | EC | gene rule | PMID
6-phospho-beta-glucosidase | H2O + Salicin 6-phosphate => 2-(Hydroxymethyl)phenol + D-Glucose 6-phosphate | cytosol | 3.2.1.86 | U1W_RS05155 | -
alpha-D-Glucose 6-phosphate ketol-isomerase | D-Glucose 6-phosphate <=> beta-D-glucose 6-phosphate | cytosol | 5.3.1.9 | U1W_RS08360 | -
beta-D-Glucose 6-phosphate ketol-isomerase | beta-D-glucose 6-phosphate <=> D-Fructose 6-phosphate | cytosol | 5.3.1.9 | U1W_RS08360 | -
Phosphofructokinase | ATP + D-Fructose 6-phosphate => ADP + D-Fructose 1,6-bisphosphate + H+ | cytosol | 2.7.1.11 | 1158687.3.1595_22.peg | -
Fructose-Bisphosphate Aldolase | D-Fructose 1,6-bisphosphate <=> Dihydroxyacetone phosphate + Glyceraldehyde 3-phosphate | cytosol | 4.1.2.13 | 1158687.3.2044_5.peg or 1158687.3.2518_4.peg | -
Triose-Phosphate Isomerase | Dihydroxyacetone phosphate <=> Glyceraldehyde 3-phosphate | cytosol | 5.3.1.1 | 1158687.3.697_45.peg | -
Glyceraldehyde-3-Phosphate Dehydrogenase | Glyceraldehyde 3-phosphate + NAD+ + phosphate <=> 3-Phospho-D-glyceroyl phosphate + H+ + NADH | cytosol | 1.2.1.12, 1.2.1.59 | - | -
Acylphosphatase | 3-Phospho-D-glyceroyl phosphate + H2O => 3-Phospho-D-glycerate + H+ + phosphate | cytosol | 3.6.1.7 | U1W_RS10550 | -
Phosphoglycerate Kinase | 3-Phospho-D-glycerate + ATP <=> 3-Phospho-D-glyceroyl phosphate + ADP | cytosol | 2.7.2.3 | 1158687.3.696_30.peg | -
D-Glyceraldehyde-3-phosphate:NADP+ oxidoreductase(phosphorylating) | Glyceraldehyde 3-phosphate + NADP+ + phosphate <=> 3-Phospho-D-glyceroyl phosphate + H+ + NADPH | cytosol | 1.2.1.13, 1.2.1.59 | 1158687.3.1584_15.peg or 1158687.3.1854_12.peg | -
Phosphoglycerate Mutase | D-Glycerate 2-phosphate <=> 3-Phospho-D-glycerate | cytosol | 5.4.2.1, 5.4.2.11, 5.4.2.12 | 1158687.3.2331_33.peg or 1158687.3.698_34.peg | -
Fructose-Bisphosphatase | D-Fructose 1,6-bisphosphate + H2O => D-Fructose 6-phosphate + phosphate | cytosol | 3.1.3.11 | 1158687.3.2425_9.peg | -
Glucose-6-Phosphate Isomerase | D-Glucose 6-phosphate <=> D-Fructose 6-phosphate | cytosol | 5.3.1.9 | 1158687.3.847_27.peg | -
Phosphoglucomutase | D-Glucose 1-phosphate <=> D-Glucose 6-phosphate | cytosol | 5.4.2.2, 5.4.2.5, 5.4.2.8 | - | -
Salicin 6 phosphate glucohydrolase | H2O + Salicin 6-phosphate => 2-(Hydroxymethyl)phenol + beta-D-glucose 6-phosphate | cytosol | 3.2.1.86 | U1W_RS05155 | -
Arbutin 6-phosphate glucohydrolase | Arbutin 6-phosphate + H2O => D-Glucose 6-phosphate + Hydroquinone | cytosol | 3.2.1.86 | U1W_RS05155 | -
Arbutin 6-phosphate glucohydrolase | Arbutin 6-phosphate + H2O => beta-D-glucose 6-phosphate + Hydroquinone | cytosol | 3.2.1.86 | U1W_RS05155 | -
alcohol dehydrogenase (ethanol) | Ethanol + NAD+ <=> Acetaldehyde + H+ + NADH | cytosol | 1.1.1.1, 1.1.1.71 | U1W_RS06750 or U1W_RS04570 | -
Aldehyde Dehydrogenase (Acetaldehyde, NAD) | Acetaldehyde + H2O + NAD+ => Acetate + 2 H+ + NADH | cytosol | 1.2.1.3, 1.2.1.5 | U1W_RS14360 or U1W_RS13450 | -
Acetyl Coenzyme A Synthetase | Acetate + ATP + CoA => Acetyl-CoA + AMP + Diphosphate | cytosol | 6.2.1.1 | U1W_RS12155 | -
pyruvate dehydrogenase (dihydrolipoamide) reversible | S-Acetyldihydrolipoamide + CoA <=> Acetyl-CoA + dihydrolipoamide | cytosol | 2.3.1.12 | U1W_RS09010 | -
pyruvate dehydrogenase (dihydrolipoamide dehydrogenase) | dihydrolipoamide + NAD+ => H+ + lipoamide + NADH | cytosol | 1.8.1.4 | U1W_RS11100 or U1W_RS09015 or U1W_RS06695 | -
Thiamin diphosphate carboxylase | Acetaldehyde + Thiamine diphosphate <=> Hydroxy ethyl Thiamin diphosphate | cytosol | - | U1W_RS04765 | -
aldehyde dehydrogenase D glyceraldehyde NAD | D-Glyceraldehyde + H2O + NAD+ => D-glycerate + 2 H+ + NADH | cytosol | - | U1W_RS14360 or U1W_RS13450 | -
6-phospho-beta-glucosidase | 6-Phospho-beta-D-glucosyl-(1,4)-D-glucose + H2O => D-Glucose 6-phosphate + D-glucose | cytosol | 3.2.1.86 | U1W_RS05155 | -
aldose 1-epimerase (glucose), reversible | beta D-glucose <=> D-glucose | cytosol | 5.1.3.3 | U1W_RS15420 | -
Hexokinase (D-Glucose:ATP) | ATP + D-glucose => ADP + D-Glucose 6-phosphate + H+ | cytosol | 2.7.1.1, 2.7.1.2 | U1W_RS11235 | -
Enolase | D-Glycerate 2-phosphate <=> H2O + Phosphoenolpyruvate | cytosol | 4.2.1.11 | 1158687.3.699_3.peg | -
Pyruvate Kinase | ADP + H+ + Phosphoenolpyruvate => ATP + Pyruvate | cytosol | 2.7.1.40 | 1158687.3.1594_36.peg | -
L-Lactate Dehydrogenase | L-lactate + NAD+ <=> H+ + NADH + Pyruvate | cytosol | 1.1.1.27 | U1W_RS05030 or U1W_RS16710 | -
fructose-1-phosphate kinase | ATP + D-Fructose 1-phosphate => ADP + D-Fructose 1,6-bisphosphate + H+ | cytosol | 2.7.1.56 | U1W_RS07220 and U1W_RS14730 | -
ATPD-glucose 6-phosphotransferase | ATP + beta D-glucose => ADP + beta-D-glucose 6-phosphate + H+ | cytosol | 2.7.1.1 | U1W_RS11235 | -
Phosphofructokinase | ATP + D-Tagatose 6-phosphate => ADP + H+ + D-Tagatose 1,6-biphosphate | cytosol | 2.7.1.11 | (U1W_RS07220 and U1W_RS14730) or U1W_RS11985 | -

Subsystem: Glycolysis/gluconeogenesis